Pathway: Nitrogen cycle - Microchaete diplosiphon
KEGG pathway mdp01310
Organism: Microchaete diplosiphon (Prokaryotes > Bacteria > Cyanobacteriota > Microchaete)
Derived from the reference map by orthology, which does not show that the pathway is active here.
Only part of this genome's gene assignments is listed here.
Class: Pathway map

This map is essentially the same as map00910 Nitrogen metabolism, but an emphasis here is how chemical compounds are transformed as a biogeochemical cycle and how different microorganisms are involved in specific transformation processes represented by KEGG module M numbers. They include: nitrogen fixation of converting atmospheric nitrogen to ammonia by diazotrophs, such as Rhizobium and Klebsiella, nitrification or oxidation of ammonia to nitrite and nitrate by denitrifying bacteria, such as Nitrosospira, denitrification or reduction of nitrate ultimately to molecular nitrogen by denitrifying bacteria, such as Pseudomonas, dissimilatory nitrate reduction from nitrate to ammonia by many bacteria including Enterobacteria, and annamox or anaerobic ammonium oxidation for conversion of nitrite and ammonium ion directly to molecular nitrogen by certain Planctomycetota. In the nitrogen cycle, eukaryotes are involved only in the energy-consuming assimilatory nitrate reduction. More details of organism groups responsible for each transformation step can be viewed from Taxonomy mapping.

Assimilatory nitrate reduction, nitrate => ammonia (module M00531, complete in this genome)
1) Nitrate => Nitrite. Nitrite + H2O + 2 Oxidized ferredoxin <=> Nitrate + 2 Reduced ferredoxin (R00791, EC 1.7.7.2). Catalysed by ferredoxin-nitrate reductase: NIES3275_56290.
2) Nitrite => Ammonia. Ammonia + 2 H2O + 6 Oxidized ferredoxin <=> Nitrite + 6 Reduced ferredoxin + 6 H+ (R00790, EC 1.7.7.1). Catalysed by ferredoxin-nitrite reductase: NIES3275_13950, nirA (NIES3275_56230).

Further reactions
- Nitrogen => Ammonia. 16 ATP + Nitrogen + 8 Reduced ferredoxin + 8 H+ + 16 H2O <=> 16 Orthophosphate + 16 ADP + 8 Oxidized ferredoxin + 2 Ammonia + Hydrogen (R05185, EC 1.18.6.1). Catalysed by nitrogenase molybdenum-iron protein beta chain: NIES3275_28350.
- Nitrogen => Ammonia. 12 Reduced ferredoxin + 12 H+ + Nitrogen + 40 ATP + 40 H2O <=> 12 Oxidized ferredoxin + 3 Hydrogen + 2 Ammonia + 40 ADP + 40 Orthophosphate (R12084, EC 1.18.6.2). Catalysed by vanadium-dependent nitrogenase beta chain: NIES3275_32040.

Modules complete in this genome
- Assimilatory nitrate reduction, nitrate => ammonia (M00531)
